One subsystem of 888061.5 (emmamglass/ProbioticsAndWomensHealth), a genome-scale metabolic model of Desulfomicrobium orale DSM 12838: 6 reactions and 5 genes.
The model file names no subsystems; reactions are grouped by the subsystem or pathway that their identifiers have in BiGG, VMH, KEGG or MetaCyc, so a group may be only a fragment of its pathway.
Gene identifiers with a prefix, such as doa:AXF15_08610, appear to be sequence matches in KEGG and can belong to other species.

- UDP-glucose <-> UDP-galactose in the cytosol. 4-epimerase (EC 5.1.3.2), encoded by doa:AXF15_08610 or mgk:FSB76_29105.
- D-Chondrosamine + Protein N-pros-phosphohistidine <-> D-Galactosamine 6-phosphate + Protein histidine in the cytosol. Protein-N(Pai)-Phosphohistidine:D-Galactosamine N(Pai)-Phosphotransferase (EC 2.7.1.69), encoded by dde:Dde_1776.
- D-Tagatose 6-phosphate + ATP <-> D-Tagatose 1,6-biphosphate + ADP + H+ in the cytosol. ATP:D-tagatose-6-phosphate 1-phosphotransferase (EC 2.7.1.11, 2.7.1.144, 2.7.1.56), encoded by doa:AXF15_13030 or doa:AXF15_12590.
- CTP + D-Tagatose 6-phosphate <-> H+ + CDP + D-Tagatose 1,6-biphosphate in the cytosol. CTP:D-Tagatose 6-phosphate 1-phosphotransferase (EC 2.7.1.11), encoded by doa:AXF15_12590.
- ITP + D-Tagatose 6-phosphate <-> H+ + IDP + D-Tagatose 1,6-biphosphate in the cytosol. ITP:D-Tagatose 6-phosphate 1-phosphotransferase (EC 2.7.1.11), encoded by doa:AXF15_12590.
- UTP + D-Tagatose 6-phosphate <-> UDP + H+ + D-Tagatose 1,6-biphosphate in the cytosol. UTP:D-Tagatose 6-phosphate 1-phosphotransferase (EC 2.7.1.11), encoded by doa:AXF15_12590.

Genes: doa:AXF15_08610, mgk:FSB76_29105, dde:Dde_1776, doa:AXF15_13030, doa:AXF15_12590

Subsystem: Galactose metabolism